AGORA2 Staphylococcus aureus M0823: ROS detoxification
Organism: Staphylococcus aureus M0823
3 reactions and 8 genes.

1. Superoxide Dismutase, EC 1.15.1.1
   2 H+ + 2 superoxide -> Hydrogen peroxide + O2  (cytosol)
   Genes: (U3K_RS12170 or U3K_RS04705) or (U3K_RS12170 or U3K_RS04705)

2. hydrogen peroxide reductase (thioredoxin), EC 1.11.1.7
   Hydrogen peroxide + Reduced thioredoxin -> 2 H2O + Oxidized thioredoxin  (cytosol)
   Genes: U3K_RS07960 or U3K_RS14245 or U3K_RS17130 or U3K_RS09610 or U3K_RS07990

3. Hydrogen-Peroxide:Hydrogen-Peroxide Oxidoreductase Ec:1.11.1.6
   2 Hydrogen peroxide -> 2 H2O + O2  (cytosol)
   Genes: U3K_RS10865

Genes: U3K_RS12170, U3K_RS04705, U3K_RS07960, U3K_RS14245, U3K_RS17130, U3K_RS09610, U3K_RS07990, U3K_RS10865